A KEGG organism pathway
Organism: Cryptococcus neoformans var. grubii H99 (Eukaryotes > Fungi > Basidiomycetes > Tremellomycetes)
Projected from a reference pathway through KEGG orthologs, so not all of it need apply to this organism.
Only part of this genome's gene assignments is listed here. (part 1 of 2)

Reaction sequence 1:
1) Pyruvate <=> (S)-2-Acetolactate. (S)-2-Acetolactate + CO2 <=> 2 Pyruvate (R00226, EC 2.2.1.6). Catalysed by acetolactate synthase I/II/III large subunit: CNAG_00268; acetolactate synthase I/III small subunit: CNAG_06421.
2) (S)-2-Acetolactate <=> 3-Hydroxy-3-methyl-2-oxobutanoic acid (R05071, EC 1.1.1.86). Catalysed by ketol-acid reductoisomerase: CNAG_05725.
3) 3-Hydroxy-3-methyl-2-oxobutanoic acid <=> (R)-2,3-Dihydroxy-3-methylbutanoate. (R)-2,3-Dihydroxy-3-methylbutanoate + NADP+ <=> 3-Hydroxy-3-methyl-2-oxobutanoic acid + NADPH + H+ (R04440, EC 1.1.1.86). Catalysed by ketol-acid reductoisomerase: CNAG_05725.
- Alternative to steps 2-3: (S)-2-Acetolactate => (R)-2,3-Dihydroxy-3-methylbutanoate. (R)-2,3-Dihydroxy-3-methylbutanoate + NADP+ <=> (S)-2-Acetolactate + NADPH + H+ (R04439, EC 1.1.1.86). Catalysed by ketol-acid reductoisomerase: CNAG_05725.
4) (R)-2,3-Dihydroxy-3-methylbutanoate <=> 3-Methyl-2-oxobutanoic acid. (R)-2,3-Dihydroxy-3-methylbutanoate <=> 3-Methyl-2-oxobutanoic acid + H2O (R04441, EC 4.2.1.9). Catalysed by dihydroxy-acid dehydratase: CNAG_05497.
5) 3-Methyl-2-oxobutanoic acid <=> L-Valine. L-Valine + 2-Oxoglutarate <=> 3-Methyl-2-oxobutanoic acid + L-Glutamate (R01214, EC 2.6.1.42). Catalysed by branched-chain amino acid aminotransferase: CNAG_05664, CNAG_06370.
6) New starting compound: 2-Oxobutanoate <=> (S)-2-Aceto-2-hydroxybutanoate. Pyruvate + 2-Oxobutanoate <=> (S)-2-Aceto-2-hydroxybutanoate + CO2 (R08648, EC 2.2.1.6). Catalysed by acetolactate synthase I/II/III large subunit: CNAG_00268; acetolactate synthase I/III small subunit: CNAG_06421.
7) (S)-2-Aceto-2-hydroxybutanoate <=> (R)-3-Hydroxy-3-methyl-2-oxopentanoate (R05069, EC 1.1.1.86). Catalysed by ketol-acid reductoisomerase: CNAG_05725.
8) (R)-3-Hydroxy-3-methyl-2-oxopentanoate <=> (R)-2,3-Dihydroxy-3-methylpentanoate. (R)-2,3-Dihydroxy-3-methylpentanoate + NADP+ <=> (R)-3-Hydroxy-3-methyl-2-oxopentanoate + NADPH + H+ (R05068, EC 1.1.1.86). Catalysed by ketol-acid reductoisomerase: CNAG_05725.
9) (R)-2,3-Dihydroxy-3-methylpentanoate <=> (S)-3-Methyl-2-oxopentanoic acid. (R)-2,3-Dihydroxy-3-methylpentanoate <=> (S)-3-Methyl-2-oxopentanoic acid + H2O (R05070, EC 4.2.1.9). Catalysed by dihydroxy-acid dehydratase: CNAG_05497.
10) (S)-3-Methyl-2-oxopentanoic acid <=> L-Isoleucine. L-Isoleucine + 2-Oxoglutarate <=> (S)-3-Methyl-2-oxopentanoic acid + L-Glutamate (R02199, EC 2.6.1.42). Catalysed by branched-chain amino acid aminotransferase: CNAG_05664, CNAG_06370.

Reaction sequence 2:
1) Acetyl-CoA + Oxaloacetate <=> Citrate. Citrate + CoA <=> Acetyl-CoA + H2O + Oxaloacetate (R00351, EC 2.3.3.1). Catalysed by citrate synthase: CNAG_00061.
2) Citrate <=> cis-Aconitate. Citrate <=> cis-Aconitate + H2O (R01325, EC 4.2.1.3). Catalysed by aconitate hydratase: CNAG_01137, CNAG_03427.
3) cis-Aconitate <=> Isocitrate. Isocitrate <=> cis-Aconitate + H2O (R01900, EC 4.2.1.3). Catalysed by aconitate hydratase: CNAG_01137, CNAG_03427.
4) Isocitrate <=> Glyoxylate. Isocitrate <=> Succinate + Glyoxylate (R00479, EC 4.1.3.1). Catalysed by isocitrate/methylisocitrate lyase: CNAG_05303.
5) Acetyl-CoA + Glyoxylate <=> (S)-Malate. (S)-Malate + CoA <=> Acetyl-CoA + H2O + Glyoxylate (R00472, EC 2.3.3.9). Catalysed by malate synthase: CNAG_05653.
6) (S)-Malate <=> Oxaloacetate. (S)-Malate + NAD+ <=> Oxaloacetate + NADH + H+ (R00342, EC 1.1.1.37). Catalysed by malate dehydrogenase: CNAG_03225, CNAG_03266.

Reaction sequence 3:
1) L-Aspartate <=> 4-Phospho-L-aspartate. ATP + L-Aspartate <=> ADP + 4-Phospho-L-aspartate (R00480, EC 2.7.2.4). Catalysed by aspartate kinase: CNAG_04347.
2) 4-Phospho-L-aspartate <=> L-Aspartate 4-semialdehyde. L-Aspartate 4-semialdehyde + Orthophosphate + NADP+ <=> 4-Phospho-L-aspartate + NADPH + H+ (R02291, EC 1.2.1.11). Catalysed by aspartate-semialdehyde dehydrogenase: CNAG_00256.
3) L-Aspartate 4-semialdehyde <=> L-Homoserine. L-Homoserine + NAD+ <=> L-Aspartate 4-semialdehyde + NADH + H+ (R01773, EC 1.1.1.3). Catalysed by homoserine dehydrogenase: CNAG_04776. Alternatively: L-Homoserine + NADP+ <=> L-Aspartate 4-semialdehyde + NADPH + H+ (R01775, EC 1.1.1.3). Catalysed by homoserine dehydrogenase: CNAG_04776.
4) L-Homoserine <=> O-Phospho-L-homoserine. ATP + L-Homoserine <=> ADP + O-Phospho-L-homoserine (R01771, EC 2.7.1.39). Catalysed by homoserine kinase: CNAG_04156.
5) O-Phospho-L-homoserine <=> L-Threonine. O-Phospho-L-homoserine + H2O <=> L-Threonine + Orthophosphate (R01466, EC 4.2.3.1). Catalysed by threonine synthase: CNAG_03612.

Reaction sequence 4 (genes listed for only part of it):
1) 5-Phospho-alpha-D-ribose 1-diphosphate <=> 1-(5-Phospho-D-ribosyl)-ATP. Reaction R01071.
2) 1-(5-Phospho-D-ribosyl)-ATP <=> Phosphoribosyl-AMP. 1-(5-Phospho-D-ribosyl)-ATP + H2O <=> Phosphoribosyl-AMP + Diphosphate (R04035, EC 3.6.1.31). Catalysed by phosphoribosyl-ATP pyrophosphohydrolase / phosphoribosyl-AMP cyclohydrolase / histidinol dehydrogenase: CNAG_06830.
3) Phosphoribosyl-AMP <=> 5-(5-Phospho-D-ribosylaminoformimino)-1-(5-phosphoribosyl)-imidazole-4-carboxamide. Phosphoribosyl-AMP + H2O <=> 5-(5-Phospho-D-ribosylaminoformimino)-1-(5-phosphoribosyl)-imidazole-4-carboxamide (R04037, EC 3.5.4.19). Catalysed by phosphoribosyl-ATP pyrophosphohydrolase / phosphoribosyl-AMP cyclohydrolase / histidinol dehydrogenase: CNAG_06830.
4) 5-(5-Phospho-D-ribosylaminoformimino)-1-(5-phosphoribosyl)-imidazole-4-carboxamide <=> N-(5'-Phospho-D-1'-ribulosylformimino)-5-amino-1-(5''-phospho-D-ribosyl)-4-imidazolecarboxamide. Reaction R04640.
5) N-(5'-Phospho-D-1'-ribulosylformimino)-5-amino-1-(5''-phospho-D-ribosyl)-4-imidazolecarboxamide <=> D-erythro-1-(Imidazol-4-yl)glycerol 3-phosphate. N-(5'-Phospho-D-1'-ribulosylformimino)-5-amino-1-(5''-phospho-D-ribosyl)-4-imidazolecarboxamide + L-Glutamine <=> D-erythro-1-(Imidazol-4-yl)glycerol 3-phosphate + 1-(5'-Phosphoribosyl)-5-amino-4-imidazolecarboxamide + L-Glutamate (R04558, EC 4.3.2.10). Catalysed by imidazole glycerol-phosphate synthase: CNAG_00743.
6) D-erythro-1-(Imidazol-4-yl)glycerol 3-phosphate <=> 3-(Imidazol-4-yl)-2-oxopropyl phosphate. Reaction R03457.
7) 3-(Imidazol-4-yl)-2-oxopropyl phosphate <=> L-Histidinol phosphate. Reaction R03243.
8) L-Histidinol phosphate <=> L-Histidinol. Reaction R03013.
9) L-Histidinol <=> L-Histidinal. L-Histidinol + NAD+ <=> L-Histidinal + NADH + H+ (R03012, EC 1.1.1.23). Catalysed by phosphoribosyl-ATP pyrophosphohydrolase / phosphoribosyl-AMP cyclohydrolase / histidinol dehydrogenase: CNAG_06830.
10) L-Histidinal <=> L-Histidine. L-Histidinal + H2O + NAD+ <=> L-Histidine + NADH + H+ (R01163, EC 1.1.1.23). Catalysed by phosphoribosyl-ATP pyrophosphohydrolase / phosphoribosyl-AMP cyclohydrolase / histidinol dehydrogenase: CNAG_06830.

Reaction sequence 5:
1) 3-Methyl-2-oxobutanoic acid + Acetyl-CoA <=> alpha-Isopropylmalate. alpha-Isopropylmalate + CoA <=> Acetyl-CoA + 3-Methyl-2-oxobutanoic acid + H2O (R01213, EC 2.3.3.13). Catalysed by 2-isopropylmalate synthase: CNAG_05496.
2) alpha-Isopropylmalate <=> (2R,3S)-3-Isopropylmalate. alpha-Isopropylmalate <=> 2-Isopropylmaleate + H2O (R03968, EC 4.2.1.33). Catalysed by 3-isopropylmalate dehydratase: CNAG_00237. Then: (2R,3S)-3-Isopropylmalate <=> 2-Isopropylmaleate + H2O (R04001, EC 4.2.1.33). Catalysed by 3-isopropylmalate dehydratase: CNAG_00237.
3) (2R,3S)-3-Isopropylmalate => 4-Methyl-2-oxopentanoate. (2R,3S)-3-Isopropylmalate + NAD+ <=> (2S)-2-Isopropyl-3-oxosuccinate + NADH + H+ (R04426, EC 1.1.1.85). Catalysed by 3-isopropylmalate dehydrogenase: CNAG_00450. Then: 4-Methyl-2-oxopentanoate + CO2 <=> (2S)-2-Isopropyl-3-oxosuccinate (R01652). Non-enzymatic.

Reaction sequence 6:
1) Dimethylallyl diphosphate + Isopentenyl diphosphate <=> Geranyl diphosphate. Dimethylallyl diphosphate + Isopentenyl diphosphate <=> Diphosphate + Geranyl diphosphate (R01658, EC 2.5.1.1). Catalysed by farnesyl diphosphate synthase: CNAG_02084; geranylgeranyl diphosphate synthase, type III: CNAG_07780.
2) Geranyl diphosphate + Isopentenyl diphosphate <=> trans,trans-Farnesyl diphosphate. Geranyl diphosphate + Isopentenyl diphosphate <=> Diphosphate + trans,trans-Farnesyl diphosphate (R02003, EC 2.5.1.10). Catalysed by farnesyl diphosphate synthase: CNAG_02084; geranylgeranyl diphosphate synthase, type III: CNAG_07780.
3) trans,trans-Farnesyl diphosphate + Isopentenyl diphosphate <=> Geranylgeranyl diphosphate. trans,trans-Farnesyl diphosphate + Isopentenyl diphosphate <=> Diphosphate + Geranylgeranyl diphosphate (R02061, EC 2.5.1.29). Catalysed by geranylgeranyl diphosphate synthase, type III: CNAG_07780.

Reaction sequence 7 (genes listed for only part of it):
1) D-Ribulose 1,5-bisphosphate <=> 2-Phosphoglycolate + 3-Phospho-D-glycerate. Reaction R03140.
2) 2-Phosphoglycolate <=> Glycolate. Reaction R01334.
3) Glycolate + Oxygen <=> Glyoxylate + Hydrogen peroxide (R00475, EC 1.1.3.15). Catalysed by (S)-2-hydroxy-acid oxidase: CNAG_01080.
4) Hydrogen peroxide <=> Oxygen. 2 Hydrogen peroxide <=> Oxygen + 2 H2O (R00009, EC 1.11.1.6). Catalysed by catalase: CNAG_00575, CNAG_04981, CNAG_05015, CNAG_05256.
5) From the product of step 3: Glyoxylate + L-Glutamate <=> 2-Oxoglutarate + Glycine. Glycine + 2-Oxoglutarate <=> Glyoxylate + L-Glutamate (R00372, EC 2.6.1.44). Catalysed by alanine-glyoxylate transaminase / serine-glyoxylate transaminase / serine-pyruvate transaminase: CNAG_07808.
- Alternative to step 5: Glyoxylate => Glycine. L-Alanine + Glyoxylate <=> Pyruvate + Glycine (R00369, EC 2.6.1.44). Catalysed by alanine-glyoxylate transaminase / serine-glyoxylate transaminase / serine-pyruvate transaminase: CNAG_07808.
6) Glycine <=> L-Serine. 5,10-Methylenetetrahydrofolate + Glycine + H2O <=> Tetrahydrofolate + L-Serine (R00945, EC 2.1.2.1). Catalysed by glycine hydroxymethyltransferase: CNAG_04601.
7) L-Serine + Glyoxylate <=> Hydroxypyruvate + Glycine (R00588, EC 2.6.1.45). Catalysed by alanine-glyoxylate transaminase / serine-glyoxylate transaminase / serine-pyruvate transaminase: CNAG_07808.
8) Hydroxypyruvate <=> D-Glycerate. D-Glycerate + NAD+ <=> Hydroxypyruvate + NADH + H+ (R01388, EC 1.1.1.26, 1.1.1.81). Catalysed by glyoxylate reductase: CNAG_00836, CNAG_01794; glyoxylate/hydroxypyruvate reductase: CNAG_01777. Alternatively: D-Glycerate + NADP+ <=> Hydroxypyruvate + NADPH + H+ (R01392, EC 1.1.1.79, 1.1.1.81). Catalysed by glyoxylate/hydroxypyruvate reductase: CNAG_01777.
9) D-Glycerate <=> 3-Phospho-D-glycerate. ATP + D-Glycerate <=> ADP + 3-Phospho-D-glycerate (R01514, EC 2.7.1.31). Catalysed by D-glycerate 3-kinase: CNAG_07779.
10) From the product of step 7: Glycine <=> Ammonia. Glycine + Tetrahydrofolate + NAD+ <=> 5,10-Methylenetetrahydrofolate + Ammonia + CO2 + NADH + H+ (R01221, EC 1.4.1.27). Catalysed by glycine cleavage system P protein (glycine dehydrogenase): CNAG_01594; dihydrolipoyl dehydrogenase: CNAG_07004; glycine cleavage system T protein (aminomethyltransferase): CNAG_02818; glycine cleavage system H protein: CNAG_06316.

Reaction sequence 8 (genes listed for only part of it):
1) Ammonia <=> L-Glutamine. ATP + L-Glutamate + Ammonia <=> ADP + Orthophosphate + L-Glutamine (R00253, EC 6.3.1.2). Catalysed by glutamine synthetase: CNAG_00457, CNAG_00710.
2) L-Glutamine <=> Carbamoyl phosphate. 2 ATP + L-Glutamine + HCO3- + H2O <=> 2 ADP + Orthophosphate + L-Glutamate + Carbamoyl phosphate (R00575, EC 6.3.5.5). Catalysed by carbamoyl-phosphate synthase large subunit: CNAG_06112; carbamoyl-phosphate synthase small subunit: CNAG_00976; carbamoyl-phosphate synthase / aspartate carbamoyltransferase: CNAG_07373.
3) Carbamoyl phosphate <=> L-Citrulline. Carbamoyl phosphate + L-Ornithine <=> Orthophosphate + L-Citrulline (R01398, EC 2.1.3.3). Catalysed by ornithine carbamoyltransferase: CNAG_02812.
4) L-Citrulline <=> N-(L-Arginino)succinate. ATP + L-Citrulline + L-Aspartate <=> AMP + Diphosphate + N-(L-Arginino)succinate (R01954, EC 6.3.4.5). Catalysed by argininosuccinate synthase: CNAG_00930.
5) N-(L-Arginino)succinate <=> L-Arginine. N-(L-Arginino)succinate <=> Fumarate + L-Arginine (R01086, EC 4.3.2.1). Catalysed by argininosuccinate lyase: CNAG_02825.
6) L-Arginine <=> CO2 + Ammonia. Reaction R13308.

Reaction sequence 9 (genes listed for only part of it):
1) L-Methionine <=> S-Adenosyl-L-methionine. Orthophosphate + Diphosphate + S-Adenosyl-L-methionine <=> ATP + L-Methionine + H2O (R00177, EC 2.5.1.6). Catalysed by S-adenosylmethionine synthetase: CNAG_00418, CNAG_03725.
2) S-Adenosyl-L-methionine <=> 1-Aminocyclopropane-1-carboxylate. S-Adenosyl-L-methionine <=> 1-Aminocyclopropane-1-carboxylate + 5'-Methylthioadenosine (R00179, EC 4.4.1.14). Catalysed by 1-aminocyclopropane-1-carboxylate synthase: CNAG_01865.
3) 1-Aminocyclopropane-1-carboxylate <=> Ethylene. Reaction R07214.

Further reactions:
- trans,trans-Farnesyl diphosphate <=> Presqualene diphosphate. 2 trans,trans-Farnesyl diphosphate <=> Diphosphate + Presqualene diphosphate (R00702, EC 2.5.1.21). Catalysed by farnesyl-diphosphate farnesyltransferase: CNAG_07510.
- Presqualene diphosphate <=> Squalene. Presqualene diphosphate + NADPH + H+ <=> Diphosphate + Squalene + NADP+ (R02872, EC 2.5.1.21). Catalysed by farnesyl-diphosphate farnesyltransferase: CNAG_07510.
- OPC8-CoA <=> trans-2-Enoyl-OPC8-CoA. OPC8-CoA + FAD <=> trans-2-Enoyl-OPC8-CoA + FADH2 (R07888, EC 1.3.3.6). Catalysed by acyl-CoA oxidase: CNAG_07747.
- 3-Oxo-OPC8-CoA <=> OPC6-CoA. OPC6-CoA + Acetyl-CoA <=> CoA + 3-Oxo-OPC8-CoA (R07891, EC 2.3.1.16). Catalysed by acetyl-CoA acyltransferase 1: CNAG_00490.
- OPC6-CoA <=> trans-2-Enoyl-OPC6-CoA. OPC6-CoA + FAD <=> trans-2-Enoyl-OPC6-CoA + FADH2 (R07892, EC 1.3.3.6). Catalysed by acyl-CoA oxidase: CNAG_07747.
- 3-Oxo-OPC6-CoA <=> OPC4-CoA. OPC4-CoA + Acetyl-CoA <=> CoA + 3-Oxo-OPC6-CoA (R07895, EC 2.3.1.16). Catalysed by acetyl-CoA acyltransferase 1: CNAG_00490.
- OPC4-CoA <=> trans-2-Enoyl-OPC4-CoA. OPC4-CoA + FAD <=> trans-2-Enoyl-OPC4-CoA + FADH2 (R07896, EC 1.3.3.6). Catalysed by acyl-CoA oxidase: CNAG_07747.
- 3-Oxo-OPC4-CoA <=> (+)-7-Isojasmonic acid CoA. (+)-7-Isojasmonic acid CoA + Acetyl-CoA <=> CoA + 3-Oxo-OPC4-CoA (R07899, EC 2.3.1.16). Catalysed by acetyl-CoA acyltransferase 1: CNAG_00490.
- Acetyl-CoA <=> Acetoacetyl-CoA. 2 Acetyl-CoA <=> CoA + Acetoacetyl-CoA (R00238, EC 2.3.1.16, 2.3.1.9). Catalysed by acetyl-CoA C-acetyltransferase: CNAG_02918; acetyl-CoA acyltransferase 2: CNAG_00524; acetyl-CoA acyltransferase 1: CNAG_00490.
- GTP <=> 2,5-Diamino-6-(5-phospho-D-ribosylamino)pyrimidin-4(3H)-one. GTP + 4 H2O <=> Formate + 2,5-Diamino-6-(5-phospho-D-ribosylamino)pyrimidin-4(3H)-one + 2 Orthophosphate (R00425, EC 3.5.4.25). Catalysed by GTP cyclohydrolase II: CNAG_00569.
- D-Fructose 6-phosphate <=> D-Mannose 6-phosphate. D-Mannose 6-phosphate <=> D-Fructose 6-phosphate (R00772, EC 5.3.1.8). Catalysed by mannose-6-phosphate isomerase: CNAG_04312.
- D-Mannose 6-phosphate <=> D-Mannose 1-phosphate (R01818, EC 5.4.2.8). Catalysed by phosphomannomutase: CNAG_05351.
- Glycine <=> 5-Aminolevulinate. Succinyl-CoA + Glycine <=> 5-Aminolevulinate + CoA + CO2 (R00830, EC 2.3.1.37). Catalysed by 5-aminolevulinate synthase: CNAG_03939.
- Uroporphyrinogen III <=> Precorrin 2. 2 S-Adenosyl-L-methionine + Uroporphyrinogen III <=> 2 S-Adenosyl-L-homocysteine + Precorrin 2 (R03194, EC 2.1.1.107). Catalysed by uroporphyrin-III C-methyltransferase: CNAG_07796.
- Chorismate <=> Anthranilate. Chorismate + Ammonia <=> Anthranilate + Pyruvate + H2O (R00985, EC 4.1.3.27). Catalysed by anthranilate synthase component I: CNAG_06679.
- Chorismate <=> Anthranilate. Chorismate + L-Glutamine <=> Anthranilate + Pyruvate + L-Glutamate (R00986, EC 4.1.3.27). Catalysed by anthranilate synthase component I: CNAG_06679.
- L-Aspartate <=> beta-Alanine. L-Aspartate <=> beta-Alanine + CO2 (R00489, EC 4.1.1.15). Catalysed by glutamate decarboxylase: CNAG_05260.
- Phenylpyruvate <=> L-Phenylalanine. L-Phenylalanine + 2-Oxoglutarate <=> Phenylpyruvate + L-Glutamate (R00694, EC 2.6.1.1, 2.6.1.5, 2.6.1.57). Catalysed by tyrosine aminotransferase: CNAG_05676; aromatic amino acid aminotransferase I / 2-aminoadipate transaminase: CNAG_03808, CNAG_03828, CNAG_06555; aspartate aminotransferase, mitochondrial: CNAG_06026, CNAG_06088.
- O-Acetyl-L-serine + Hydrogen sulfide <=> L-Cysteine. O-Acetyl-L-serine + Hydrogen sulfide <=> L-Cysteine + Acetate (R00897, EC 2.5.1.47). Catalysed by cysteine synthase: CNAG_05028, CNAG_05611.
- S-Farnesyl protein <=> Protein C-terminal S-farnesyl-L-cysteine. S-Farnesyl protein + H2O <=> Protein C-terminal S-farnesyl-L-cysteine + Peptide (R09845, EC 3.4.24.84, 3.4.22.-). Catalysed by intramembrane prenyl-peptidase: CNAG_01978.
- Acetyl-CoA + Oxaloacetate <=> Citrate. ATP + Citrate + CoA <=> ADP + Orthophosphate + Acetyl-CoA + Oxaloacetate (R00352, EC 2.3.3.8). Catalysed by ATP citrate (pro-S)-lyase: CNAG_04640.
- Acetyl-CoA <=> Malonyl-CoA. ATP + Acetyl-CoA + HCO3- <=> ADP + Orthophosphate + Malonyl-CoA (R00742, EC 6.4.1.2). Catalysed by acetyl-CoA carboxylase / biotin carboxylase 1: CNAG_05759.
- Acetaldehyde <=> Acetate. Acetaldehyde + NAD+ + H2O <=> Acetate + NADH + H+ (R00710, EC 1.2.1.3). Catalysed by aldehyde dehydrogenase (NAD+): CNAG_01078, CNAG_05113, CNAG_06010, CNAG_06018, CNAG_06628; aldehyde dehydrogenase family 7 member A1: CNAG_00735.
- Acetate <=> Acetyl-CoA. ATP + Acetate + CoA <=> AMP + Diphosphate + Acetyl-CoA (R00235, EC 6.2.1.1). Catalysed by acetyl-CoA synthetase: CNAG_00797.
- Propanoyl-CoA + Acetyl-CoA <=> 2-Methylacetoacetyl-CoA. Propanoyl-CoA + Acetyl-CoA <=> CoA + 2-Methylacetoacetyl-CoA (R00927, EC 2.3.1.16). Catalysed by acetyl-CoA acyltransferase 2: CNAG_00524; acetyl-CoA acyltransferase 1: CNAG_00490.
- cis-beta-D-Glucosyl-2-hydroxycinnamate <=> cis-2-Hydroxycinnamate. cis-beta-D-Glucosyl-2-hydroxycinnamate + H2O <=> cis-2-Hydroxycinnamate + D-Glucose (R04998, EC 3.2.1.21). Catalysed by beta-glucosidase: CNAG_02588; beta-glucosidase: CNAG_05369, CNAG_06931, CNAG_06936, CNAG_06985, CNAG_07600, CNAG_07707.
- L-Aspartate <=> Oxaloacetate. L-Aspartate + 2-Oxoglutarate <=> Oxaloacetate + L-Glutamate (R00355, EC 2.6.1.1). Catalysed by aspartate aminotransferase, mitochondrial: CNAG_06026, CNAG_06088.
- Oxaloacetate <=> Phosphoenolpyruvate. ATP + Oxaloacetate <=> ADP + Phosphoenolpyruvate + CO2 (R00341, EC 4.1.1.49). Catalysed by phosphoenolpyruvate carboxykinase (ATP): CNAG_04217.
- Pyruvate <=> Acetyl-CoA. Pyruvate + CoA + NAD+ <=> Acetyl-CoA + CO2 + NADH + H+ (R00209, EC 1.2.1.104). Catalysed by pyruvate dehydrogenase E1 component subunit alpha: CNAG_07660; pyruvate dehydrogenase E1 component subunit beta: CNAG_05059; dihydrolipoyl dehydrogenase: CNAG_07004; pyruvate dehydrogenase E2 component (dihydrolipoyllysine-residue acetyltransferase): CNAG_01120.
- Dopamine <=> 3,4-Dihydroxyphenylacetaldehyde. Dopamine + H2O + Oxygen <=> 3,4-Dihydroxyphenylacetaldehyde + Ammonia + Hydrogen peroxide (R04300, EC 1.4.3.21, 1.4.3.4). Catalysed by monoamine oxidase: CNAG_05027; primary-amine oxidase: CNAG_05114.
- L-Tyrosine <=> 3-(4-Hydroxyphenyl)pyruvate. L-Tyrosine + 2-Oxoglutarate <=> 3-(4-Hydroxyphenyl)pyruvate + L-Glutamate (R00734, EC 2.6.1.1, 2.6.1.5, 2.6.1.57). Catalysed by tyrosine aminotransferase: CNAG_05676; aromatic amino acid aminotransferase I / 2-aminoadipate transaminase: CNAG_03808, CNAG_03828, CNAG_06555; aspartate aminotransferase, mitochondrial: CNAG_06026, CNAG_06088.
- L-Glutamate <=> 2-Oxoglutarate. 2 L-Glutamate + NAD+ <=> L-Glutamine + 2-Oxoglutarate + NADH + H+ (R00093, EC 1.4.1.14). Catalysed by glutamate synthase (NADH): CNAG_04862.
- 2-Oxoglutarate <=> Succinyl-CoA. 2-Oxoglutarate + CoA + NAD+ <=> Succinyl-CoA + CO2 + NADH + H+ (R08549, EC 1.2.1.105). Catalysed by 2-oxoglutarate dehydrogenase E1 component: CNAG_03674; dihydrolipoyl dehydrogenase: CNAG_07004; 2-oxoglutarate dehydrogenase E2 component (dihydrolipoamide succinyltransferase): CNAG_03596.
- L-Glutamate <=> N-Acetyl-L-glutamate. Acetyl-CoA + L-Glutamate <=> CoA + N-Acetyl-L-glutamate (R00259, EC 2.3.1.1). Catalysed by amino-acid N-acetyltransferase: CNAG_02826; glutamate N-acetyltransferase / amino-acid N-acetyltransferase: CNAG_01238.
- N-Acetyl-L-glutamate <=> N-Acetyl-L-glutamate 5-phosphate. ATP + N-Acetyl-L-glutamate <=> ADP + N-Acetyl-L-glutamate 5-phosphate (R02649, EC 2.7.2.8). Catalysed by N-acetyl-gamma-glutamyl-phosphate reductase / acetylglutamate kinase: CNAG_05753.
- 3-Phospho-D-glycerate <=> 3-Phosphonooxypyruvate. 3-Phospho-D-glycerate + NAD+ <=> 3-Phosphonooxypyruvate + NADH + H+ (R01513, EC 1.1.1.95). Catalysed by D-3-phosphoglycerate dehydrogenase / 2-oxoglutarate reductase: CNAG_00774.
- L-Serine <=> Pyruvate. L-Serine <=> Pyruvate + Ammonia (R00220, EC 4.3.1.17, 4.3.1.19). Catalysed by threonine dehydratase: CNAG_07529; L-serine/L-threonine ammonia-lyase: CNAG_02307, CNAG_06913.
- O-Phospho-L-serine <=> 3-Phosphonooxypyruvate. O-Phospho-L-serine + 2-Oxoglutarate <=> 3-Phosphonooxypyruvate + L-Glutamate (R04173, EC 2.6.1.52). Catalysed by phosphoserine aminotransferase: CNAG_05398.
- L-Serine <=> L-Cysteine. L-Serine + Hydrogen sulfide <=> L-Cysteine + H2O (R00891, EC 4.2.1.22). Catalysed by cystathionine beta-synthase: CNAG_00637.
- L-Serine <=> L-Cystathionine. L-Serine + L-Homocysteine <=> L-Cystathionine + H2O (R01290, EC 4.2.1.22). Catalysed by cystathionine beta-synthase: CNAG_00637.
- L-Cystathionine <=> L-Cysteine. L-Cystathionine + H2O <=> L-Cysteine + Ammonia + 2-Oxobutanoate (R01001, EC 4.4.1.1). Catalysed by cystathionine gamma-lyase: CNAG_06448.

The pathway described above: Biosynthesis of secondary metabolites - Cryptococcus neoformans var. grubii H99
KEGG pathway cng01110
Class: Pathway map
